Sulfur cycle - Myxococcus sp. MxC21-1
KEGG pathway myx01320
Organism: Myxococcus sp. MxC21-1 (Prokaryotes > Bacteria > Myxococcota > Myxococcus)
Derived from the reference map by orthology, which does not show that the pathway is active here.
Class: Pathway map

[Assimilatory sulfate reduction, sulfate => H2S (module M00176, complete in this genome)]
1) Sulfate => Adenylyl sulfate. ATP + Sulfate <=> Diphosphate + Adenylyl sulfate (R00529, EC 2.7.7.4). Catalysed by sulfate adenylyltransferase subunit 1: QEG98_12330; sulfate adenylyltransferase subunit 2: cysD (QEG98_12345).
2) Adenylyl sulfate => 3'-Phosphoadenylyl sulfate. ATP + Adenylyl sulfate <=> ADP + 3'-Phosphoadenylyl sulfate (R00509, EC 2.7.1.25). Catalysed by adenylylsulfate kinase: cysC (QEG98_18655), cysC (QEG98_21765).
3) 3'-Phosphoadenylyl sulfate => Sulfite. Thioredoxin + 3'-Phosphoadenylyl sulfate <=> Thioredoxin disulfide + Sulfite + Adenosine 3',5'-bisphosphate (R02021, EC 1.8.4.8). Catalysed by phosphoadenosine phosphosulfate reductase: QEG98_12360.
4) Sulfite => Hydrogen sulfide. Hydrogen sulfide + 3 NADP+ + 3 H2O <=> Sulfite + 3 NADPH + 3 H+ (R00858, EC 1.8.1.2). Catalysed by sulfite reductase (NADPH) flavoprotein alpha-component: QEG98_12325; sulfite reductase (NADPH) hemoprotein beta-component: cysI (QEG98_12320).

[Further reactions]
- Thiosulfate => Sulfate. Thiosulfate + 5 H2O + 8 Ferricytochrome c <=> 2 Sulfate + 8 Ferrocytochrome c + 10 H+ (R10151). Catalysed by S-sulfosulfanyl-L-cysteine sulfohydrolase: QEG98_23080.
- Hydrogen sulfide => L-Cysteine. O-Acetyl-L-serine + Hydrogen sulfide <=> L-Cysteine + Acetate (R00897, EC 2.5.1.47). Catalysed by cysteine synthase: QEG98_05715, cysK (QEG98_08830), QEG98_22260.

[Modules complete in this genome]
- Cysteine biosynthesis, serine => cysteine (M00021)
- Assimilatory sulfate reduction, sulfate => H2S (M00176)
